One subsystem of Lactobacillus rhamnosus strain P4 (Tjmoutinho/Lactobacillus), a genome-scale metabolic model of Lacticaseibacillus rhamnosus: 45 reactions and 37 genes.
The model file names no subsystems; reactions are grouped by the subsystem or pathway that their identifiers have in BiGG, VMH, KEGG or MetaCyc, so a group may be only a fragment of its pathway.

1. ATP:CMP phosphotransferase, EC 2.7.4.14, 2.7.4.25
   ATP + CMP + H+ ⇌ ADP + CDP  (cytosol)
   Genes: 47715_._330_._peg_._818

2. 2'-Deoxycytidine diphosphate:oxidized-thioredoxin 2'-oxidoreductase, EC 1.17.4.1
   CDP + trdrd → H2O + dCDP + trdox  (cytosol)
   Genes: 47715_._330_._peg_._210 and 47715_._330_._peg_._598 and 47715_._330_._peg_._599

3. ATP:dCDP phosphotransferase, EC 2.7.4.6
   ATP + dCDP ⇌ ADP + dCTP  (cytosol)
   Genes: 47715_._330_._peg_._199

4. dCTP aminohydrolase (dUMP-forming), EC 3.5.4.30
   2 H2O + dCTP ⇌ PPi + NH3 + H+ + dUMP  (cytosol)
   Genes: 47715_._330_._peg_._1953

5. ATP:deoxyuridine 5'-phosphotransferase, EC 2.7.1.21
   ATP + Deoxyuridine ⇌ ADP + H+ + dUMP  (cytosol)
   Genes: 47715_._330_._peg_._1084

6. ATP:dUMP phosphotransferase, EC 2.7.4.4, 2.7.4.9
   ATP + H+ + dUMP ⇌ ADP + dUDP  (cytosol)
   Genes: 47715_._330_._peg_._2543

7. ATP:dUDP phosphotransferase, EC 2.7.4.6
   ATP + dUDP ⇌ ADP + dUTP  (cytosol)
   Genes: 47715_._330_._peg_._199

8. dUTP nucleotidohydrolase, EC 3.6.1.19, 3.6.1.23
   H2O + dUTP → PPi + 2 H+ + dUMP  (cytosol)
   Genes: 47715_._330_._peg_._3063 or 47715_._330_._peg_._398

9. 5,10-Methylenetetrahydrofolate:dUMP C-methyltransferase, EC 2.1.1.45
   5-10-Methylenetetrahydrofolate + dUMP → dTMP + Dihydrofolate  (cytosol)
   Genes: 47715_._330_._peg_._827

10. ATP:thymidine 5'-phosphotransferase, EC 2.7.1.21
   ATP + Thymidine ⇌ ADP + H+ + dTMP  (cytosol)
   Genes: 47715_._330_._peg_._1084

11. ATP:dTMP phosphotransferase, EC 2.7.4.12, 2.7.4.13, 2.7.4.9
   ATP + H+ + dTMP ⇌ ADP + dTDP  (cytosol)
   Genes: 47715_._330_._peg_._1489

12. ATP:dTDP phosphotransferase, EC 2.7.4.6
   ATP + dTDP ⇌ ADP + TTP  (cytosol)
   Genes: 47715_._330_._peg_._199

13. ATP:dCMP phosphotransferase, EC 2.7.4.14, 2.7.4.25
   ATP + H+ + dCMP ⇌ ADP + dCDP  (cytosol)
   Genes: 47715_._330_._peg_._818

14. NADPH:oxidized-thioredoxin oxidoreductase, EC 1.6.4.5, 1.8.1.9
   NADPH + H+ + trdox ⇌ NADP + trdrd  (cytosol)
   Genes: 47715_._330_._peg_._2762 or 47715_._330_._peg_._282

15. 2'-Deoxyuridine 5'-triphosphate:oxydized-thioredoxin 2'-oxidoreductase, EC 1.17.4.2
   CTP + trdrd → H2O + dCTP + trdox  (cytosol)
   Genes: 47715_._330_._peg_._1469

16. 2'-Deoxyuridine 5'-triphosphate:oxydized-thioredoxin 2'-oxidoreductase, EC 1.17.4.2
   UTP + trdrd → H2O + dUTP + trdox  (cytosol)
   Genes: 47715_._330_._peg_._1469

17. 2'-Deoxyuridine 5'-diphosphate:oxidized-thioredoxin 2'-oxidoreductase, EC 1.17.4.1
   UDP + trdrd → H2O + dUDP + trdox  (cytosol)
   Genes: 47715_._330_._peg_._210 and 47715_._330_._peg_._598 and 47715_._330_._peg_._599

18. ATP:CDP phosphotransferase, EC 2.7.4.6
   ATP + CDP ⇌ ADP + CTP  (cytosol)
   Genes: 47715_._330_._peg_._199

19. UTP:ammonia ligase(ADP-forming), EC 6.3.4.2
   ATP + NH3 + UTP ⇌ ADP + Phosphate + CTP + 2 H+  (cytosol)
   Genes: 47715_._330_._peg_._1429 or 47715_._330_._peg_._2874

20. dCMP aminohydrolase, EC 3.5.4.12
   H2O + H+ + dCMP → NH3 + dUMP  (cytosol)
   Genes: 47715_._330_._peg_._611

21. (S)-Dihydroorotate amidohydrolase, EC 3.5.2.3
   H2O + S-Dihydroorotate ⇌ H+ + N-Carbamoyl-L-aspartate  (cytosol)
   Genes: 47715_._330_._peg_._581

22. ITP:cytidine 5'-phosphotransferase, EC 2.7.1.48
   ITP + Cytidine ⇌ CMP + H+ + IDP  (cytosol)
   Genes: 47715_._330_._peg_._818

23. ITP:uridine 5'-phosphotransferase, EC 2.7.1.48
   ITP + Uridine ⇌ H+ + IDP + UMP  (cytosol)
   Genes: 47715_._330_._peg_._2503

24. GTP:uridine 5'-phosphotransferase, EC 2.7.1.48
   GTP + Uridine ⇌ GDP + H+ + UMP  (cytosol)
   Genes: 47715_._330_._peg_._2503

25. ATP:UMP phosphotransferase, EC 2.7.4.14, 2.7.4.22, 2.7.4.4
   ATP + H+ + UMP ⇌ ADP + UDP  (cytosol)
   Genes: 47715_._330_._peg_._1351 or 47715_._330_._peg_._2543

26. ATP:uridine 5'-phosphotransferase, EC 2.7.1.48
   ATP + Uridine ⇌ ADP + H+ + UMP  (cytosol)
   Genes: 47715_._330_._peg_._2503

27. GTP:cytidine 5'-phosphotransferase, EC 2.7.1.-, 2.7.1.48
   GTP + Cytidine ⇌ GDP + CMP + H+  (cytosol)
   Genes: 47715_._330_._peg_._2503

28. 2',3'-Cyclic CMP 3'-nucleotidohydrolase, EC 3.1.4.16
   H2O + 2',3'-Cyclic CMP → H+ + 3'-CMP  (cytosol)
   Genes: 47715_._330_._peg_._800

29. 2',3'-Cyclic UMP 3'-nucleotidohydrolase, EC 3.1.4.16
   H2O + 2',3'-Cyclic UMP → H+ + 3'-UMP  (cytosol)
   Genes: 47715_._330_._peg_._800

30. hydrogen-carbonate:L-glutamine amido-ligase (ADP-forming, carbamate-phosphorylating), EC 6.3.5.5
   H2O + 2 ATP + L-Glutamine + H2CO3 → 2 ADP + Phosphate + L-Glutamate + 2 H+ + Carbamoylphosphate  (cytosol)
   Genes: 47715_._330_._peg_._579 and 47715_._330_._peg_._580

31. Carbamoyl-phosphate:L-aspartate carbamoyltransferase, EC 2.1.3.2
   L-Aspartate + Carbamoylphosphate → Phosphate + H+ + N-Carbamoyl-L-aspartate  (cytosol)
   Genes: 47715_._330_._peg_._582

32. ATP:cytidine 5'-phosphotransferase, EC 2.7.1.-, 2.7.1.213, 2.7.1.48
   ATP + Cytidine ⇌ ADP + CMP + H+  (cytosol)
   Genes: 47715_._330_._peg_._2503

33. Deoxycytidine aminohydrolase, EC 3.5.4.14, 3.5.4.5
   H2O + H+ + Deoxycytidine → NH3 + Deoxyuridine  (cytosol)
   Genes: 47715_._330_._peg_._1953 or 47715_._330_._peg_._2534

34. deoxyuridine:orthophosphate 2-deoxy-D-ribosyltransferase, EC 2.4.2.1, 2.4.2.23, 2.4.2.3
   Phosphate + Deoxyuridine ⇌ Uracil + deoxyribose-1-phosphate  (cytosol)
   Genes: 47715_._330_._peg_._1664 or 47715_._330_._peg_._1854

35. uracil hydro-lyase (adding D-ribose 5-phosphate;pseudouridine-5'-phosphate-forming), EC 3.2.-.-, 4.2.1.70
   Uracil + ribose-5-phosphate → H2O + Pseudouridine 5'-phosphate  (cytosol)
   Genes: 47715_._330_._peg_._416 and 47715_._330_._peg_._586 and 47715_._330_._peg_._812

36. UMP:diphosphate phospho-alpha-D-ribosyltransferase, EC 2.4.2.9
   Uracil + PRPP → PPi + H+ + UMP  (cytosol)
   Genes: 47715_._330_._peg_._1091 and 47715_._330_._peg_._584

37. Uridine:phosphate alpha-D-ribosyltransferase, EC 2.4.2.2, 2.4.2.3
   Phosphate + Uridine ⇌ Uracil + Ribose 1-phosphate  (cytosol)
   Genes: 47715_._330_._peg_._1854

38. Cytidine:orthophosphate alpha-D-ribosyltransferase, EC 2.4.2.2
   Phosphate + Cytidine ⇌ Cytosine + Ribose 1-phosphate  (cytosol)
   Genes: 47715_._330_._peg_._1854

39. (S)-dihydroorotate:fumarate oxidoreductase, EC 1.3.3.1, 1.3.98.1
   O2 + S-Dihydroorotate → H2O2 + Orotate  (cytosol)
   Genes: 47715_._330_._peg_._2351

40. Orotidine-5'-phosphate:diphosphate phospho-alpha-D-ribosyl-transferase, EC 2.4.2.10
   PRPP + Orotate → PPi + H+ + Orotidylic acid  (cytosol)
   Genes: 47715_._330_._peg_._576 or 47715_._330_._peg_._2331

41. orotidine-5'-phosphate carboxy-lyase (UMP-forming), EC 4.1.1.23
   H+ + Orotidylic acid → CO2 + UMP  (cytosol)
   Genes: 47715_._330_._peg_._577

42. Cytidine aminohydrolase, EC 3.5.4.5
   H2O + H+ + Cytidine → NH3 + Uridine  (cytosol)
   Genes: 47715_._330_._peg_._1953 or 47715_._330_._peg_._2534

43. ATP:UDP phosphotransferase, EC 2.7.4.6
   ATP + UDP ⇌ ADP + UTP  (cytosol)
   Genes: 47715_._330_._peg_._199

44. UTP:L-glutamine amido-ligase (ADP-forming), EC 6.3.4.2
   H2O + ATP + L-Glutamine + UTP → ADP + Phosphate + L-Glutamate + CTP + 2 H+  (cytosol)
   Genes: 47715_._330_._peg_._1429 or 47715_._330_._peg_._2874

45. UTP:cytidine 5'-phosphotransferase, EC 2.7.1.48
   UTP + Cytidine ⇌ UDP + CMP + H+  (cytosol)
   Genes: 47715_._330_._peg_._2503

Genes: 47715_._330_._peg_._818, 47715_._330_._peg_._199, 47715_._330_._peg_._1469, 47715_._330_._peg_._577, 47715_._330_._peg_._611, 47715_._330_._peg_._576, 47715_._330_._peg_._2331, 47715_._330_._peg_._581, 47715_._330_._peg_._2503, 47715_._330_._peg_._800, 47715_._330_._peg_._1084, 47715_._330_._peg_._416, 47715_._330_._peg_._586, 47715_._330_._peg_._812, 47715_._330_._peg_._1091, 47715_._330_._peg_._584, 47715_._330_._peg_._1429, 47715_._330_._peg_._2874, 47715_._330_._peg_._582, 47715_._330_._peg_._579, 47715_._330_._peg_._580, 47715_._330_._peg_._1953, 47715_._330_._peg_._1854, 47715_._330_._peg_._2543, 47715_._330_._peg_._2534, 47715_._330_._peg_._2351, 47715_._330_._peg_._210, 47715_._330_._peg_._598, 47715_._330_._peg_._599, 47715_._330_._peg_._1351, 47715_._330_._peg_._1664, 47715_._330_._peg_._3063, 47715_._330_._peg_._398, 47715_._330_._peg_._1489, 47715_._330_._peg_._2762, 47715_._330_._peg_._282, 47715_._330_._peg_._827

Subsystem: Pyrimidine metabolism